One subsystem of SRR9205770.asm1 (Gibbons-Lab/2021_microbiome_course_data), a genome-scale metabolic model of an organism or community that the file does not name: 28 reactions and 29 genes.
The model file names no subsystems; reactions are grouped by the subsystem or pathway that their identifiers have in BiGG, VMH, KEGG or MetaCyc, so a group may be only a fragment of its pathway.

1. Adenylosuccinate synthase, EC 6.3.4.4
   L-Aspartate + GTP + IMP => N6-(1,2-Dicarboxyethyl)-AMP + GDP + 2 H+ + Phosphate  (cytosol)
   Genes: k141_94_14

2. Adenylsuccinate lyase, EC 4.3.2.2
   N6-(1,2-Dicarboxyethyl)-AMP <=> AMP + Fumarate  (cytosol)
   Genes: k141_17_32

3. Adenylosuccinate lyase, EC 4.3.2.2
   (S)-2-[5-Amino-1-(5-phospho-D-ribosyl)imidazole-4-carboxamido]succinate <=> 5-Amino-1-(5-Phospho-D-ribosyl)imidazole-4-carboxamide + Fumarate  (cytosol)
   Genes: k141_17_32

4. Phosphoribosylaminoimidazolecarboxamide formyltransferase, EC 2.1.2.3
   10-Formyltetrahydrofolate + 5-Amino-1-(5-Phospho-D-ribosyl)imidazole-4-carboxamide <=> 5-Formamido-1-(5-phospho-D-ribosyl)imidazole-4-carboxamide + 5,6,7,8-Tetrahydrofolate  (cytosol)
   Genes: k141_20_14 or k141_24_40

5. IMP cyclohydrolase, EC 2.1.2.3, 3.5.4.10
   H2O + IMP <=> 5-Formamido-1-(5-phospho-D-ribosyl)imidazole-4-carboxamide  (cytosol)
   Genes: k141_20_14 or k141_24_40

6. Phosphoribosylglycinamide formyltransferase, EC 2.1.2.2
   10-Formyltetrahydrofolate + N1-(5-Phospho-D-ribosyl)glycinamide <=> N2-Formyl-N1-(5-phospho-D-ribosyl)glycinamide + H+ + 5,6,7,8-Tetrahydrofolate  (cytosol)
   Genes: k141_105_181 or k141_44_64 or k141_67_201 or k141_67_296

7. Phosphoribosylformylglycinamidine synthase, EC 6.3.5.3
   ATP + N2-Formyl-N1-(5-phospho-D-ribosyl)glycinamide + L-Glutamine + H2O => ADP + 2-(Formamido)-N1-(5-phospho-D-ribosyl)acetamidine + L-Glutamate + 2 H+ + Phosphate  (cytosol)
   Genes: k141_71_17

8. Phosphoribosylaminoimidazole synthase, EC 6.3.3.1
   ATP + 2-(Formamido)-N1-(5-phospho-D-ribosyl)acetamidine => ADP + 5-amino-1-(5-phospho-D-ribosyl)imidazole + H+ + Phosphate  (cytosol)
   Genes: k141_67_201

9. Phosphoribosylaminoimidazole carboxylase, EC 6.3.4.18
   5-amino-1-(5-phospho-D-ribosyl)imidazole + ATP + Bicarbonate => 5-phosphoribosyl-5-carboxyaminoimidazole + ADP + H+ + Phosphate  (cytosol)
   Genes: k141_105_181 or k141_98_2

10. Phosphoribosylaminoimidazole carboxylase (mutase rxn), EC 5.4.99.18
   5-amino-1-(5-phospho-D-ribosyl)imidazole-4-carboxylate <=> 5-phosphoribosyl-5-carboxyaminoimidazole  (cytosol)
   Genes: k141_98_2

11. Fumarate dependent DHORD, EC 1.3.98.1
   (S)-Dihydroorotate + Fumarate => Orotate + Succinate  (cytosol)
   Genes: k141_105_357 or k141_12_13

12. Orotate phosphoribosyltransferase, EC 2.4.2.10
   Orotidine 5'-phosphate + Diphosphate <=> Orotate + 5-Phospho-alpha-D-ribose 1-diphosphate  (cytosol)
   Genes: k141_50_112

13. Glutamine phosphoribosyldiphosphate amidotransferase, EC 2.4.2.14
   L-Glutamine + H2O + 5-Phospho-alpha-D-ribose 1-diphosphate => L-Glutamate + Diphosphate + 5-Phospho-beta-D-ribosylamine  (cytosol)
   Genes: k141_24_73 or k141_85_246

14. Phosphoribosylglycinamide synthase, EC 6.3.4.13
   ATP + Glycine + 5-Phospho-beta-D-ribosylamine <=> ADP + N1-(5-Phospho-D-ribosyl)glycinamide + H+ + Phosphate  (cytosol)
   Genes: k141_67_201

15. GAR transformylase-T, EC 2.1.2.-
   ATP + Formate + N1-(5-Phospho-D-ribosyl)glycinamide => ADP + N2-Formyl-N1-(5-phospho-D-ribosyl)glycinamide + H+ + Phosphate  (cytosol)
   Genes: k141_105_181 or k141_67_296

16. Aspartate carbamoyltransferase, EC 2.1.3.2
   L-Aspartate + Carbamoyl phosphate => N-Carbamoyl-L-aspartate + H+ + Phosphate  (cytosol)
   Genes: k141_105_208 or k141_24_75 or (k141_105_208 and k141_114_21)

17. Dihydroorotase, EC 3.5.2.3
   (S)-Dihydroorotate + H2O <=> N-Carbamoyl-L-aspartate + H+  (cytosol)
   Genes: k141_114_21 or k141_24_75

18. CTP synthase (glutamine), EC 6.3.4.2
   ATP + L-Glutamine + H2O + UTP => ADP + CTP + L-Glutamate + 2 H+ + Phosphate  (cytosol)
   Genes: k141_33_10

19. Dihydoorotic acid dehydrogenase (quinone8)
   (S)-Dihydroorotate + Ubiquinone-8 => Orotate + Ubiquinol-8  (cytosol)
   Genes: k141_105_356 or (k141_105_356 and k141_105_357)

20. Dihydroorotic acid (menaquinone-8)
   (S)-Dihydroorotate + Menaquinone 8 => Menaquinol 8 + Orotate  (cytosol)
   Genes: k141_105_356 and k141_105_357

21. Dihydoorotic acid dehydrogenase  irreversible, EC 1.3.99.11
   (S)-Dihydroorotate + O2 => Hydrogen peroxide + Orotate  (cytosol)
   Genes: k141_105_357 or (k141_105_356 and k141_105_357)

22. IMP dehydrogenase, EC 1.1.1.205
   H2O + IMP + NAD+ => H+ + NADH + Xanthosine 5'-phosphate  (cytosol)
   Genes: k141_17_15

23. GMP synthase, EC 6.3.5.2
   ATP + Ammonium + Xanthosine 5'-phosphate => AMP + GMP + 2 H+ + Diphosphate  (cytosol)
   Genes: k141_29_9 or k141_61_23

24. Guanylate kinase  GMPdATP, EC 2.7.4.8
   DATP + GMP <=> DADP + GDP  (cytosol)
   Genes: k141_110_43

25. GMP synthase, EC 6.3.5.2
   ATP + L-Glutamine + H2O + Xanthosine 5'-phosphate => AMP + L-Glutamate + GMP + 2 H+ + Diphosphate  (cytosol)
   Genes: k141_29_9 or k141_61_23

26. Orotidine-5'-phosphate decarboxylase, EC 4.1.1.23
   H+ + Orotidine 5'-phosphate => CO2 + UMP  (cytosol)
   Genes: k141_83_91

27. Phosphoribosylaminoimidazolesuccinocarboxamide synthase, EC 6.3.2.6
   5-amino-1-(5-phospho-D-ribosyl)imidazole-4-carboxylate + L-Aspartate + ATP => (S)-2-[5-Amino-1-(5-phospho-D-ribosyl)imidazole-4-carboxamido]succinate + ADP + H+ + Phosphate  (cytosol)
   Genes: k141_83_99

28. YUMP synthetase
   Alpha-D-Ribose 5-phosphate + Uracil <=> H2O + Pseudouridine 5 phosphate  (cytosol)
   Genes: k141_67_163 or (k141_17_33 and k141_50_92)

Subsystem: Purine and Pyrimidine Biosynthesis